Pathway: Biosynthesis of secondary metabolites - Actinokineospora sp. UTMC 2448 (part 3 of 3)
KEGG pathway actu01110
Organism: Actinokineospora sp. UTMC 2448 (Prokaryotes > Bacteria > Actinomycetota > Actinokineospora)
Projected from a reference pathway through KEGG orthologs, so not all of it need apply to this organism.

## Further reactions
  2-(2'-Methylthio)ethylmalic acid <=> 3-(2'-Methylthio)ethylmalic acid (R08620, EC 4.2.1.170). Catalysed by 3-isopropylmalate/(R)-2-methylmalate dehydratase large subunit: leuC.
  2-Oxo-5-methylthiopentanoic acid <=> Homomethionine. 2-Oxo-5-methylthiopentanoic acid + L-Amino acid <=> Homomethionine + 2-Oxo acid (R08622, EC 2.6.1.-). Catalysed by branched-chain amino acid aminotransferase: ilvE.
  D-Glycerate <=> 2-Phospho-D-glycerate. D-Glycerate + ATP <=> 2-Phospho-D-glycerate + ADP (R08572, EC 2.7.1.165). Catalysed by glycerate 2-kinase: glxK (Actkin_01556).
  2-Phospho-D-glycerate <=> Phosphoenolpyruvate. 2-Phospho-D-glycerate <=> Phosphoenolpyruvate + H2O (R00658, EC 4.2.1.11). Catalysed by enolase 1/2/3: eno (Actkin_00679).
  2-Phospho-D-glycerate <=> 3-Phospho-D-glycerate (R01518, EC 5.4.2.11). Catalysed by 2,3-bisphosphoglycerate-dependent phosphoglycerate mutase: gpmA (Actkin_06092).
  Ammonia <=> L-Glutamine. L-Glutamine + H2O <=> L-Glutamate + Ammonia (R00256, EC 3.5.1.2, 6.3.5.5). Catalysed by glutaminase: glsA (Actkin_03352); carbamoyl-phosphate synthase large subunit: carB_1; carbamoyl-phosphate synthase small subunit: carA; phosphoribosylformylglycinamidine synthase subunit PurQ / glutaminase: purQ (Actkin_06350).
  L-Proline <=> (S)-1-Pyrroline-5-carboxylate. L-Proline + NAD+ <=> (S)-1-Pyrroline-5-carboxylate + NADH + H+ (R01248, EC 1.5.1.2). Catalysed by pyrroline-5-carboxylate reductase: proC (Actkin_06084).
  L-Proline <=> (S)-1-Pyrroline-5-carboxylate. L-Proline + NADP+ <=> (S)-1-Pyrroline-5-carboxylate + NADPH + H+ (R01251, EC 1.5.1.2). Catalysed by pyrroline-5-carboxylate reductase: proC.
  L-Proline <=> (S)-1-Pyrroline-5-carboxylate. L-Proline + Quinone <=> (S)-1-Pyrroline-5-carboxylate + Hydroquinone (R01253, EC 1.5.5.2). Catalysed by proline dehydrogenase: fadM (Actkin_06086).
  ATP + Glycerol <=> ADP + sn-Glycerol 3-phosphate (R00847, EC 2.7.1.30). Catalysed by glycerol kinase: glpK_1 (Actkin_02908), glpK_2 (Actkin_05655).
  Links sn-Glycerol 3-phosphate and Glycerol. sn-Glycerol 3-phosphate + H2O <=> Glycerol + Orthophosphate (R00841, EC 3.1.3.21). Catalysed by glycerol-1-phosphatase: yutF (Actkin_02057).
  Links D-Glyceraldehyde and D-Glycerate. D-Glyceraldehyde + NAD+ + H2O <=> D-Glycerate + NADH + H+ (R01752, EC 1.2.1.3). Catalysed by aldehyde dehydrogenase (NAD+): ald_1, betB_1, aldA_2.
  CDP-diacylglycerol <=> Phosphatidylserine. CDP-diacylglycerol + L-Serine <=> CMP + Phosphatidylserine (R01800, EC 2.7.8.8). Catalysed by CDP-diacylglycerol---serine O-phosphatidyltransferase: Actkin_00458.
  Phosphatidylserine <=> Phosphatidylethanolamine. Phosphatidylserine <=> Phosphatidylethanolamine + CO2 (R02055, EC 4.1.1.65). Catalysed by phosphatidylserine decarboxylase: Actkin_00459.
  Phosphatidate <=> CDP-diacylglycerol. CTP + Phosphatidate <=> Diphosphate + CDP-diacylglycerol (R01799, EC 2.7.7.41). Catalysed by phosphatidate cytidylyltransferase: cdsA (Actkin_04857).
  Phosphatidate <=> 1-Acyl-sn-glycerol 3-phosphate. Phosphatidate + CoA <=> 1-Acyl-sn-glycerol 3-phosphate + Acyl-CoA (R02241, EC 2.3.1.51). Catalysed by 1-acyl-sn-glycerol-3-phosphate acyltransferase: plsC_2 (Actkin_00803), plsC_3 (Actkin_01593), plsC_4 (Actkin_02094).
  1,2-Diacyl-sn-glycerol <=> Phosphatidate. ATP + 1,2-Diacyl-sn-glycerol <=> ADP + Phosphatidate (R02240, EC 2.7.1.107). Catalysed by diacylglycerol kinase (ATP): dagK_1 (Actkin_02785).
  Links Triacylglycerol and 1,2-Diacyl-sn-glycerol. Triacylglycerol + CoA <=> 1,2-Diacyl-sn-glycerol + Acyl-CoA (R02251, EC 2.3.1.20). Catalysed by wax synthase / diacylglycerol O-acyltransferase: Actkin_05401, tgs3 (Actkin_05493).
  ADP <=> ATP. ATP + NDP <=> ADP + Nucleoside triphosphate (R00331, EC 2.7.4.6). Catalysed by nucleoside-diphosphate kinase: ndkA (Actkin_01372).
  L-Ornithine <=> L-Glutamate 5-semialdehyde. L-Ornithine + 2-Oxoglutarate <=> L-Glutamate 5-semialdehyde + L-Glutamate (R00667, EC 2.6.1.13). Catalysed by ornithine--oxo-acid transaminase: rocD (Actkin_01792).
  L-Glutamate 5-semialdehyde <=> L-Glutamyl 5-phosphate. L-Glutamate 5-semialdehyde + Orthophosphate + NADP+ <=> L-Glutamyl 5-phosphate + NADPH + H+ (R03313, EC 1.2.1.41). Catalysed by glutamate-5-semialdehyde dehydrogenase: proA (Actkin_01128).
  N-Acetyl-L-glutamate 5-semialdehyde <=> N-Acetyl-L-glutamate 5-phosphate. N-Acetyl-L-glutamate 5-semialdehyde + Orthophosphate + NADP+ <=> N-Acetyl-L-glutamate 5-phosphate + NADPH + H+ (R03443, EC 1.2.1.38). Catalysed by N-acetyl-gamma-glutamyl-phosphate reductase: argC (Actkin_02042).
  L-Ornithine <=> Putrescine. L-Ornithine <=> Putrescine + CO2 (R00670, EC 4.1.1.17). Catalysed by ornithine decarboxylase: ldc (Actkin_04541).
  N-Methylputrescine <=> 1-Methylpyrrolinium. N-Methylputrescine + Oxygen + H+ <=> 1-Methylpyrrolinium + Hydrogen peroxide + Ammonia (R04027, EC 1.4.3.21). Catalysed by primary-amine oxidase: Actkin_03797.
  S-Adenosylmethioninamine + Putrescine <=> Spermidine. S-Adenosylmethioninamine + Putrescine <=> 5'-Methylthioadenosine + Spermidine (R01920, EC 2.5.1.16). Catalysed by spermidine synthase: speE_1 (Actkin_00408), speE_2 (Actkin_04543).
  sn-Glycerol 3-phosphate <=> Glycerone phosphate. sn-Glycerol 3-phosphate + NAD+ <=> Glycerone phosphate + NADH + H+ (R00842, EC 1.1.1.94). Catalysed by glycerol-3-phosphate dehydrogenase (NAD(P)+): gpsA (Actkin_04952).
  sn-Glycerol 3-phosphate <=> Glycerone phosphate. sn-Glycerol 3-phosphate + NADP+ <=> Glycerone phosphate + NADPH + H+ (R00844, EC 1.1.1.94). Catalysed by glycerol-3-phosphate dehydrogenase (NAD(P)+): gpsA.
  sn-Glycerol 3-phosphate <=> Glycerone phosphate. sn-Glycerol 3-phosphate + FAD <=> Glycerone phosphate + FADH2 (R00848, EC 1.1.5.3). Catalysed by glycerol-3-phosphate dehydrogenase: glpD_1 (Actkin_00535), glpD_2 (Actkin_02909), glpD_3 (Actkin_05657).
  D-Ribulose 5-phosphate <=> D-Xylulose 5-phosphate (R01529, EC 5.1.3.1). Catalysed by ribulose-phosphate 3-epimerase: rpe (Actkin_03911).
  2-Polyprenyl-6-methoxy-1,4-benzoquinone <=> 2-Polyprenyl-3-methyl-6-methoxy-1,4-benzoquinone. 2-Polyprenyl-6-methoxy-1,4-benzoquinone + S-Adenosyl-L-methionine <=> 2-Polyprenyl-3-methyl-6-methoxy-1,4-benzoquinone + S-Adenosyl-L-homocysteine (R08774). Catalysed by demethylmenaquinone methyltransferase / 2-methoxy-6-polyprenyl-1,4-benzoquinol methylase: ubiE_4.
  D-Fructose 6-phosphate <=> D-Fructose 1,6-bisphosphate. ATP + D-Fructose 6-phosphate <=> ADP + D-Fructose 1,6-bisphosphate (R00756, EC 2.7.1.11). Catalysed by ATP-dependent phosphofructokinase / diphosphate-dependent phosphofructokinase: pfp (Actkin_01595).
  D-Fructose 1,6-bisphosphate <=> Glycerone phosphate + D-Glyceraldehyde 3-phosphate (R01068, EC 4.1.2.13). Catalysed by fructose-bisphosphate aldolase, class II: kbaY (Actkin_01116), fba (Actkin_06323).
  D-Glyceraldehyde 3-phosphate <=> Glycerone phosphate (R01015, EC 5.3.1.1). Catalysed by triosephosphate isomerase (TIM): tpiA (Actkin_03897).
  D-Glyceraldehyde 3-phosphate <=> 3-Phospho-D-glyceroyl phosphate. D-Glyceraldehyde 3-phosphate + Orthophosphate + NAD+ <=> 3-Phospho-D-glyceroyl phosphate + NADH + H+ (R01061, EC 1.2.1.12). Catalysed by glyceraldehyde 3-phosphate dehydrogenase (phosphorylating): gapA (Actkin_03899).
  D-Glyceraldehyde 3-phosphate + D-Fructose 6-phosphate <=> D-Erythrose 4-phosphate + D-Xylulose 5-phosphate. D-Fructose 6-phosphate + D-Glyceraldehyde 3-phosphate <=> D-Erythrose 4-phosphate + D-Xylulose 5-phosphate (R01067, EC 2.2.1.1). Catalysed by transketolase: tktB (Actkin_03828), tkt (Actkin_03879).
  D-Glyceraldehyde 3-phosphate + Sedoheptulose 7-phosphate <=> D-Xylulose 5-phosphate + D-Ribose 5-phosphate. Sedoheptulose 7-phosphate + D-Glyceraldehyde 3-phosphate <=> D-Ribose 5-phosphate + D-Xylulose 5-phosphate (R01641, EC 2.2.1.1). Catalysed by transketolase: tktB, tkt.
  D-Ribose 5-phosphate <=> 5-Phospho-alpha-D-ribose 1-diphosphate. ATP + D-Ribose 5-phosphate <=> AMP + 5-Phospho-alpha-D-ribose 1-diphosphate (R01049, EC 2.7.6.1). Catalysed by ribose-phosphate pyrophosphokinase: prs (Actkin_00660).
  D-Ribose 5-phosphate <=> D-Ribulose 5-phosphate (R01056, EC 5.3.1.6). Catalysed by ribose 5-phosphate isomerase B: rpiB (Actkin_01325).
  D-Glyceraldehyde 3-phosphate + Sedoheptulose 7-phosphate <=> D-Erythrose 4-phosphate + D-Fructose 6-phosphate. Sedoheptulose 7-phosphate + D-Glyceraldehyde 3-phosphate <=> D-Erythrose 4-phosphate + D-Fructose 6-phosphate (R08575, EC 2.2.1.2). Catalysed by transaldolase: tal (Actkin_03880).
  D-Fructose 6-phosphate <=> D-Fructose 1,6-bisphosphate. D-Fructose 1,6-bisphosphate + H2O <=> D-Fructose 6-phosphate + Orthophosphate (R00762, EC 3.1.3.11). Catalysed by fructose-1,6-bisphosphatase II: glpX (Actkin_00749).
  D-Fructose 6-phosphate <=> D-Fructose 1,6-bisphosphate. Diphosphate + D-Fructose 6-phosphate <=> Orthophosphate + D-Fructose 1,6-bisphosphate (R00764, EC 2.7.1.90). Catalysed by ATP-dependent phosphofructokinase / diphosphate-dependent phosphofructokinase: pfp.
  NDP-2-amino-4-oxo-2,6-dideoxy-D-galactose <=> NDP-2-amino-2,6-dideoxy-D-galactose (R11433). Catalysed by NDP-hexose 4-ketoreductase: perS11 (Actkin_02429).
  L-2-Aminoadipate <=> 2-Oxoadipate. L-2-Aminoadipate + 2-Oxoglutarate <=> 2-Oxoadipate + L-Glutamate (R01939, EC 2.6.1.39). Catalysed by 2-aminoadipate transaminase: lysN_2, lysN_4.
  2-Oxoadipate <=> Glutaryl-CoA. 2-Oxoadipate + CoA + NAD+ <=> Glutaryl-CoA + CO2 + NADH + H+ (R01933, EC 1.2.1.-). Catalysed by dihydrolipoyl dehydrogenase: pdhD, lpdC.
  Indole <=> L-Tryptophan. L-Serine + Indole <=> L-Tryptophan + H2O (R00674, EC 4.2.1.20). Catalysed by tryptophan synthase alpha chain: trpA_1; tryptophan synthase beta chain: trpB.
  S-Adenosyl-L-methionine <=> S-Adenosylmethioninamine. S-Adenosyl-L-methionine + H+ <=> S-Adenosylmethioninamine + CO2 (R00178, EC 4.1.1.50). Catalysed by S-adenosylmethionine decarboxylase: speH (Actkin_04542).
  L-Arginine <=> L-Citrulline. L-Arginine + H2O <=> L-Citrulline + Ammonia (R00552, EC 3.5.3.6). Catalysed by arginine deiminase: arcA (Actkin_00102).
  Propanoyl-CoA <=> (S)-Methylmalonyl-CoA. ATP + Propanoyl-CoA + HCO3- <=> ADP + Orthophosphate + (S)-Methylmalonyl-CoA (R01859, EC 6.4.1.3). Catalysed by propionyl-CoA carboxylase beta subunit: accD5_2 (Actkin_02681); acetyl-CoA/propionyl-CoA/long-chain acyl-CoA carboxylase, biotin carboxylase, biotin carboxyl carrier protein: accC_1; propionyl-CoA/long-chain acyl-CoA carboxylase carboxyl transferase subunit: accD5_3 (Actkin_05646); acyl-CoA carboxylase epsilon subunit: Actkin_05645.
  Prephenate <=> 3-(4-Hydroxyphenyl)pyruvate. Prephenate + NAD+ <=> 3-(4-Hydroxyphenyl)pyruvate + CO2 + NADH + H+ (R01728, EC 1.3.1.12). Catalysed by prephenate dehydrogenase: tyrC (Actkin_00214).
  Isocitrate <=> Oxalosuccinate. Isocitrate + NADP+ <=> Oxalosuccinate + NADPH + H+ (R01899, EC 1.1.1.42). Catalysed by isocitrate dehydrogenase: icd (Actkin_05793).
  Oxalosuccinate <=> 2-Oxoglutarate. Oxalosuccinate <=> 2-Oxoglutarate + CO2 (R00268, EC 1.1.1.42). Catalysed by isocitrate dehydrogenase: icd.
  (S)-Malate <=> Fumarate. (S)-Malate <=> Fumarate + H2O (R01082, EC 4.2.1.2). Catalysed by fumarate hydratase, class I: fumA (Actkin_01671); fumarate hydratase, class II: fumC (Actkin_00753).
  alpha-D-Glucose 6-phosphate <=> beta-D-Glucose 6-phosphate (R02739, EC 5.3.1.9). Catalysed by glucose-6-phosphate isomerase: pgi (Actkin_03881).
  beta-D-Glucose 6-phosphate <=> D-Glucono-1,5-lactone 6-phosphate. beta-D-Glucose 6-phosphate + NADP+ <=> D-Glucono-1,5-lactone 6-phosphate + NADPH + H+ (R02736, EC 1.1.1.363, 1.1.1.49). Catalysed by glucose-6-phosphate 1-dehydrogenase: zwf (Actkin_03882).
  D-Glucono-1,5-lactone 6-phosphate <=> 6-Phospho-D-gluconate. D-Glucono-1,5-lactone 6-phosphate + H2O <=> 6-Phospho-D-gluconate (R02035, EC 3.1.1.31). Catalysed by 6-phosphogluconolactonase: pgl_2 (Actkin_03884); 6-phosphogluconolactonase: pgl_1 (Actkin_02715).
  6-Phospho-D-gluconate <=> D-Ribulose 5-phosphate. 6-Phospho-D-gluconate + NADP+ <=> D-Ribulose 5-phosphate + CO2 + NADPH + H+ (R01528, EC 1.1.1.44). Catalysed by 6-phosphogluconate dehydrogenase: gntZ (Actkin_00004).
  6-Phospho-D-gluconate <=> D-Ribulose 5-phosphate. 6-Phospho-D-gluconate + NAD+ <=> D-Ribulose 5-phosphate + CO2 + NADH + H+ (R10221, EC 1.1.1.343). Catalysed by 6-phosphogluconate dehydrogenase: gntZ.
  beta-D-Glucose 6-phosphate <=> D-Glucono-1,5-lactone 6-phosphate. beta-D-Glucose 6-phosphate + NAD+ <=> D-Glucono-1,5-lactone 6-phosphate + NADH + H+ (R10907, EC 1.1.1.363). Catalysed by glucose-6-phosphate 1-dehydrogenase: zwf.
  alpha-D-Glucose 6-phosphate <=> beta-D-Fructose 6-phosphate (R02740, EC 5.3.1.9). Catalysed by glucose-6-phosphate isomerase: pgi.
  alpha-D-Glucose 6-phosphate <=> D-Fructose 6-phosphate (R13199, EC 5.3.1.9). Catalysed by glucose-6-phosphate isomerase: pgi.
  D-Glucose 6-phosphate <=> D-Glucose. ATP + D-Glucose <=> ADP + D-Glucose 6-phosphate (R00299, EC 2.7.1.2). Catalysed by glucokinase: glkA (Actkin_01590), glcK_1 (Actkin_03685).
  D-Gluconic acid <=> 6-Phospho-D-gluconate. ATP + D-Gluconic acid <=> ADP + 6-Phospho-D-gluconate (R01737, EC 2.7.1.12). Catalysed by gluconokinase: gntK (Actkin_03845).
  D-Glucose 6-phosphate <=> D-Fructose 6-phosphate (R00771, EC 5.3.1.9). Catalysed by glucose-6-phosphate isomerase: pgi.
  D-Glucose 6-phosphate <=> 1D-myo-Inositol 3-phosphate (R07324, EC 5.5.1.4). Catalysed by myo-inositol-1-phosphate synthase: ino1_1 (Actkin_05734), ino1_2 (Actkin_06429).
  1D-myo-Inositol 3-phosphate <=> myo-Inositol. 1D-myo-Inositol 3-phosphate + H2O <=> myo-Inositol + Orthophosphate (R01187, EC 3.1.3.25). Catalysed by myo-inositol-1(or 4)-monophosphatase: suhB_1 (Actkin_01692), suhB_2 (Actkin_04890), hisN_2 (Actkin_05804), suhB_3 (Actkin_06029).
  Starch <=> D-Glucose 1-phosphate. Starch + Orthophosphate <=> Amylose + D-Glucose 1-phosphate (R02111, EC 2.4.1.1). Catalysed by glycogen phosphorylase: malP (Actkin_05065); 4-alpha-glucanotransferase: malQ (Actkin_02792).
  Starch <=> Maltose + Dextrin. Starch <=> Dextrin + Maltose (R02112, EC 3.2.1.1). Catalysed by alpha-amylase: aml (Actkin_03710); maltose alpha-D-glucosyltransferase / alpha-amylase: treS_2 (Actkin_05063).
  Maltodextrin <=> Maltose. Maltodextrin + H2O <=> Maltose (R11262, EC 3.2.1.1). Catalysed by alpha-amylase: aml; maltose alpha-D-glucosyltransferase / alpha-amylase: treS_2.
  alpha,alpha-Trehalose <=> D-Glucose. alpha,alpha-Trehalose + Orthophosphate <=> D-Glucose + beta-D-Glucose 1-phosphate (R02727, EC 2.4.1.64). Catalysed by alpha,alpha-trehalose phosphorylase: treP (Actkin_03661).
  L-Homoserine <=> O-Succinyl-L-homoserine. Succinyl-CoA + L-Homoserine <=> CoA + O-Succinyl-L-homoserine (R01777, EC 2.3.1.46). Catalysed by homoserine O-acetyltransferase/O-succinyltransferase: metX (Actkin_02862).
  O-Succinyl-L-homoserine <=> Succinate + L-Cystathionine. O-Succinyl-L-homoserine + L-Cysteine <=> L-Cystathionine + Succinate (R03260, EC 2.5.1.48). Catalysed by cystathionine gamma-synthase: metB_1 (Actkin_00708).
  Succinate <=> Succinyl-CoA. ATP + Succinate + CoA <=> ADP + Orthophosphate + Succinyl-CoA (R00405, EC 6.2.1.5). Catalysed by succinyl-CoA synthetase alpha subunit: sucD (Actkin_05825); succinyl-CoA synthetase beta subunit: sucC (Actkin_05826).
  Succinate <=> Fumarate. Quinone + Succinate <=> Hydroquinone + Fumarate (R02164, EC 1.3.5.1). Catalysed by succinate dehydrogenase flavoprotein subunit: sdhA_1 (Actkin_01624), frdA (Actkin_05011), sdhA_2 (Actkin_05722); succinate dehydrogenase iron-sulfur subunit: frdB_1 (Actkin_01625), frdB_2 (Actkin_05010), sdhB (Actkin_05723); succinate dehydrogenase cytochrome b subunit: Actkin_05012, Actkin_05720; succinate dehydrogenase membrane anchor subunit: Actkin_05721.
  L-Threonine <=> Glycine. L-Threonine <=> Glycine + Acetaldehyde (R00751, EC 4.1.2.48). Catalysed by threonine aldolase: ltaA (Actkin_06335).
  L-Threonine <=> 2-Oxobutanoate. L-Threonine <=> 2-Oxobutanoate + Ammonia (R00996, EC 4.3.1.19). Catalysed by threonine dehydratase: tdcB, psdht.
  dTDP-3-amino-2,3,6-trideoxy-4-keto-D-glucose <=> dTDP-3-amino-2,3,6-trideoxy-C-methyl-D-erythro-hexopyranos-4-ulose. dTDP-3-amino-2,3,6-trideoxy-4-keto-D-glucose + S-Adenosyl-L-methionine <=> dTDP-3-amino-2,3,6-trideoxy-C-methyl-D-erythro-hexopyranos-4-ulose + S-Adenosyl-L-homocysteine (R06627). Catalysed by methylation protein EvaC: Actkin_00396.
  dTDP-3-amino-2,3,6-trideoxy-C-methyl-D-erythro-hexopyranos-4-ulose <=> dTDP-L-4-oxovancosamine (R06628, EC 5.1.3.-). Catalysed by 5-epimerase: rmlC_1, rmlC_2.
  dTDP-3-amino-2,3,6-trideoxy-4-keto-D-glucose <=> dTDP-3-amino-4-oxo-2,3,6-trideoxy-L-allose (R11138). Catalysed by 5-epimerase: rmlC_1, rmlC_2.
  gamma-Carotene <=> Chlorobactene. gamma-Carotene + 2 Acceptor <=> Chlorobactene + 2 Reduced acceptor (R07541, EC 1.3.99.39). Catalysed by carotenoid phi-ring synthase / carotenoid chi-ring synthase: pds (Actkin_02213).
  Penicillin <=> Penicilloic acid. Penicillin + H2O <=> Penicilloic acid (R06363, EC 3.5.2.6). Catalysed by beta-lactamase class A: blaB (Actkin_01064), penP (Actkin_01066).
  Fe-coproporphyrin III <=> Coproporphyrin III. Fe-coproporphyrin III + 2 H+ <=> Coproporphyrin III + Fe2+ (R11329, EC 4.99.1.9). Catalysed by protoporphyrin/coproporphyrin ferrochelatase: hemH.
  Aminofructose 6-phosphate <=> Iminoerythrose 4-phosphate. Aminofructose 6-phosphate + D-Ribose 5-phosphate <=> Iminoerythrose 4-phosphate + Sedoheptulose 7-phosphate (R06590, EC 2.2.1.1). Catalysed by transketolase: tktB, tkt.
  Cadaverine <=> 5-Aminopentanal. Cadaverine + H2O + Oxygen <=> 5-Aminopentanal + Ammonia + Hydrogen peroxide (R06740, EC 1.4.3.21). Catalysed by primary-amine oxidase: Actkin_03797.
  AMP <=> ADP. ATP + AMP <=> 2 ADP (R00127, EC 2.7.4.3). Catalysed by adenylate kinase: adk (Actkin_05914).
  IMP <=> 1-(5'-Phosphoribosyl)-5-formamido-4-imidazolecarboxamide. IMP + H2O <=> 1-(5'-Phosphoribosyl)-5-formamido-4-imidazolecarboxamide (R01127, EC 3.5.4.10). Catalysed by phosphoribosylaminoimidazolecarboxamide formyltransferase / IMP cyclohydrolase: purH (Actkin_05821).
  IMP <=> Xanthosine 5'-phosphate. IMP + NAD+ + H2O <=> Xanthosine 5'-phosphate + NADH + H+ (R01130, EC 1.1.1.205). Catalysed by IMP dehydrogenase: Actkin_05853, guaB_3 (Actkin_05854).
  Xanthosine 5'-phosphate <=> Xanthine. Xanthosine 5'-phosphate + Diphosphate <=> Xanthine + 5-Phospho-alpha-D-ribose 1-diphosphate (R02142, EC 2.4.2.8). Catalysed by hypoxanthine phosphoribosyltransferase: hpt (Actkin_00330).
  Xanthosine 5'-phosphate <=> Xanthosine. Xanthosine 5'-phosphate + H2O <=> Xanthosine + Orthophosphate (R02719, EC 3.1.3.5). Catalysed by 5'-nucleotidase: nagD (Actkin_00489); 5'/3'-nucleotidase: surE (Actkin_03829).
  Xanthosine <=> Xanthine. Xanthosine + Orthophosphate <=> Xanthine + alpha-D-Ribose 1-phosphate (R02297, EC 2.4.2.1). Catalysed by purine-nucleoside phosphorylase: punA (Actkin_05662).
  L-Asparagine <=> L-Aspartate. L-Asparagine + H2O <=> L-Aspartate + Ammonia (R00485, EC 3.5.1.1). Catalysed by L-asparaginase: ansB (Actkin_00196), ansA (Actkin_02039).
  Sulfate <=> Adenylyl sulfate. ATP + Sulfate <=> Diphosphate + Adenylyl sulfate (R00529, EC 2.7.7.4). Catalysed by sulfate adenylyltransferase subunit 1: cysNC (Actkin_01428); sulfate adenylyltransferase subunit 2: cysD (Actkin_01429).
  L-Asparagine <=> L-Aspartate. ATP + L-Aspartate + L-Glutamine + H2O <=> AMP + Diphosphate + L-Asparagine + L-Glutamate (R00578, EC 6.3.5.4). Catalysed by asparagine synthase (glutamine-hydrolysing): asnB_1 (Actkin_01563), asnO_3 (Actkin_02489), asnB_2 (Actkin_06171).
  Ethanol <=> Acetaldehyde. Ethanol + NAD+ <=> Acetaldehyde + NADH + H+ (R00754, EC 1.1.1.1). Catalysed by S-(hydroxymethyl)glutathione dehydrogenase / alcohol dehydrogenase: Actkin_04529.
  5-Phosphoribosylamine <=> 5-Phospho-alpha-D-ribose 1-diphosphate. 5-Phosphoribosylamine + Diphosphate + L-Glutamate <=> L-Glutamine + 5-Phospho-alpha-D-ribose 1-diphosphate + H2O (R01072, EC 2.4.2.14). Catalysed by amidophosphoribosyltransferase: purF (Actkin_06262).
  L-Leucine <=> 4-Methyl-2-oxopentanoate. L-Leucine + 2-Oxoglutarate <=> 4-Methyl-2-oxopentanoate + L-Glutamate (R01090, EC 2.6.1.42). Catalysed by branched-chain amino acid aminotransferase: ilvE.
  Butanoyl-CoA <=> Crotonoyl-CoA. Butanoyl-CoA + FAD <=> FADH2 + Crotonoyl-CoA (R01175, EC 1.3.3.6, 1.3.8.7). Catalysed by acyl-CoA oxidase: mmgC_8; acyl-CoA dehydrogenase: bbsG_1 (Actkin_01251), mmgC_2 (Actkin_01804), bbsG_2 (Actkin_02347), mmgC_4 (Actkin_03243), acdA_5 (Actkin_04530), mmgC_10 (Actkin_05409).
  alpha-D-Glucose <=> beta-D-Glucose (R01602, EC 5.1.3.3). Catalysed by aldose 1-epimerase: galM (Actkin_00523).
  beta-D-Glucose <=> beta-D-Glucose 6-phosphate. ATP + beta-D-Glucose <=> ADP + beta-D-Glucose 6-phosphate (R01600, EC 2.7.1.2). Catalysed by glucokinase: glkA, glcK_1.
  beta-D-Glucose <=> beta-D-Glucose 6-phosphate. Polyphosphate + beta-D-Glucose <=> Polyphosphate + beta-D-Glucose 6-phosphate (R02187, EC 2.7.1.63). Catalysed by polyphosphate glucokinase: ppgK (Actkin_01691).
  Apo-[acyl-carrier protein] <=> Acyl-carrier protein. CoA + Apo-[acyl-carrier protein] <=> Adenosine 3',5'-bisphosphate + Acyl-carrier protein (R01625, EC 2.7.8.7). Catalysed by enterobactin synthetase component D / holo-[acyl-carrier protein] synthase: Actkin_01106.
  alpha-D-Glucose <=> alpha-D-Glucose 6-phosphate. ATP + alpha-D-Glucose <=> ADP + alpha-D-Glucose 6-phosphate (R01786, EC 2.7.1.2). Catalysed by glucokinase: glkA, glcK_1.
  (S)-3-Hydroxybutanoyl-CoA <=> Acetoacetyl-CoA. (S)-3-Hydroxybutanoyl-CoA + NAD+ <=> Acetoacetyl-CoA + NADH + H+ (R01975, EC 1.1.1.35). Catalysed by 3-hydroxyacyl-CoA dehydrogenase / enoyl-CoA hydratase / 3-hydroxybutyryl-CoA epimerase: fadJ_2 (Actkin_01813).
  alpha-D-Glucose <=> alpha-D-Glucose 6-phosphate. Polyphosphate + alpha-D-Glucose <=> Polyphosphate + alpha-D-Glucose 6-phosphate (R02189, EC 2.7.1.63). Catalysed by polyphosphate glucokinase: ppgK.
  N-Acetylornithine <=> N-Acetyl-L-glutamate 5-semialdehyde. N-Acetylornithine + 2-Oxoglutarate <=> N-Acetyl-L-glutamate 5-semialdehyde + L-Glutamate (R02283, EC 2.6.1.11). Catalysed by acetylornithine/N-succinyldiaminopimelate aminotransferase: argD_1 (Actkin_02045).
  Prunasin <=> Mandelonitrile. Prunasin + H2O <=> Mandelonitrile + D-Glucose (R02558, EC 3.2.1.21). Catalysed by beta-glucosidase: Actkin_04276, bglX_2; beta-glucosidase: bglB, bglA_1, Actkin_02825, bglA_2, Actkin_05309, bglA_4.
  Long-chain acyl-CoA <=> Long-chain alcohol. Long-chain acyl-CoA + 2 NADPH + 2 H+ <=> Long-chain alcohol + 2 NADP+ + CoA (R10104, EC 1.2.1.84). Catalysed by alcohol-forming fatty acyl-CoA reductase: acr1_1 (Actkin_00714), acr1_2 (Actkin_01240).
  Long-chain alcohol <=> Wax ester. Long-chain acyl-CoA + Long-chain alcohol <=> CoA + Wax ester (R13459, EC 2.3.1.75). Catalysed by wax synthase / diacylglycerol O-acyltransferase: Actkin_05401, tgs3.
  Prunasin <=> Amygdalin. Prunasin + D-Glucose <=> Amygdalin + H2O (R02985, EC 3.2.1.21). Catalysed by beta-glucosidase: Actkin_04276, bglX_2; beta-glucosidase: bglB, bglA_1, Actkin_02825, bglA_2, Actkin_05309, bglA_4.
  (S)-3-Hydroxybutanoyl-CoA <=> Crotonoyl-CoA. (S)-3-Hydroxybutanoyl-CoA <=> Crotonoyl-CoA + H2O (R03026, EC 4.2.1.17). Catalysed by enoyl-CoA hydratase: Actkin_05053, Actkin_06001; 3-hydroxyacyl-CoA dehydrogenase / enoyl-CoA hydratase / 3-hydroxybutyryl-CoA epimerase: fadJ_2.
  (S)-2-Methylbutanoyl-CoA <=> 2-Methylbut-2-enoyl-CoA. (S)-2-Methylbutanoyl-CoA + Acceptor <=> 2-Methylbut-2-enoyl-CoA + Reduced acceptor (R03172, EC 1.3.8.5, 1.3.8.7). Catalysed by acyl-CoA dehydrogenase: bbsG_1, mmgC_2, bbsG_2, mmgC_4, acdA_5, mmgC_10; short-chain 2-methylacyl-CoA dehydrogenase: mmgC_11 (Actkin_05414).
  Links (S)-2-Methylbutanoyl-CoA and CoA. (S)-2-Methylbutanoyl-CoA + Enzyme N6-(dihydrolipoyl)lysine <=> CoA + [Dihydrolipoyllysine-residue (2-methylpropanoyl)transferase] S-(2-methylbutanoyl)dihydrolipoyllysine (R03174, EC 2.3.1.168). Catalysed by 2-oxoisovalerate dehydrogenase E2 component (dihydrolipoyl transacylase): pdhC (Actkin_06379).
  5-Phosphoribosylamine <=> 5'-Phosphoribosylglycinamide. ATP + 5-Phosphoribosylamine + Glycine <=> ADP + Orthophosphate + 5'-Phosphoribosylglycinamide (R04144, EC 6.3.4.13). Catalysed by phosphoribosylamine---glycine ligase: purD (Actkin_06370).
  5'-Phosphoribosylglycinamide <=> 5'-Phosphoribosyl-N-formylglycinamide. 10-Formyltetrahydrofolate + 5'-Phosphoribosylglycinamide <=> Tetrahydrofolate + 5'-Phosphoribosyl-N-formylglycinamide (R04325, EC 2.1.2.2). Catalysed by phosphoribosylglycinamide formyltransferase 1: purN (Actkin_05822).
  5'-Phosphoribosyl-N-formylglycinamide <=> 2-(Formamido)-N1-(5'-phosphoribosyl)acetamidine. ATP + 5'-Phosphoribosyl-N-formylglycinamide + L-Glutamine + H2O <=> ADP + Orthophosphate + 2-(Formamido)-N1-(5'-phosphoribosyl)acetamidine + L-Glutamate (R04463, EC 6.3.5.3). Catalysed by phosphoribosylformylglycinamidine synthase subunit PurS: Actkin_06351; phosphoribosylformylglycinamidine synthase subunit PurQ / glutaminase: purQ; phosphoribosylformylglycinamidine synthase subunit PurL: purL (Actkin_06349).
  2-(Formamido)-N1-(5'-phosphoribosyl)acetamidine <=> Aminoimidazole ribotide. ATP + 2-(Formamido)-N1-(5'-phosphoribosyl)acetamidine <=> ADP + Orthophosphate + Aminoimidazole ribotide (R04208, EC 6.3.3.1). Catalysed by phosphoribosylformylglycinamidine cyclo-ligase: purM (Actkin_06261).
  Aminoimidazole ribotide <=> 5-Carboxyamino-1-(5-phospho-D-ribosyl)imidazole. ATP + Aminoimidazole ribotide + HCO3- <=> ADP + Orthophosphate + 5-Carboxyamino-1-(5-phospho-D-ribosyl)imidazole (R07404, EC 6.3.4.18). Catalysed by 5-(carboxyamino)imidazole ribonucleotide synthase: purK (Actkin_05554).
  5-Carboxyamino-1-(5-phospho-D-ribosyl)imidazole <=> 1-(5-Phospho-D-ribosyl)-5-amino-4-imidazolecarboxylate (R07405, EC 5.4.99.18). Catalysed by 5-(carboxyamino)imidazole ribonucleotide mutase: purE (Actkin_05553).
  1-(5-Phospho-D-ribosyl)-5-amino-4-imidazolecarboxylate <=> 1-(5'-Phosphoribosyl)-5-amino-4-(N-succinocarboxamide)-imidazole. ATP + 1-(5-Phospho-D-ribosyl)-5-amino-4-imidazolecarboxylate + L-Aspartate <=> ADP + Orthophosphate + 1-(5'-Phosphoribosyl)-5-amino-4-(N-succinocarboxamide)-imidazole (R04591, EC 6.3.2.6). Catalysed by phosphoribosylaminoimidazole-succinocarboxamide synthase: purC (Actkin_06390).
  1-(5'-Phosphoribosyl)-5-amino-4-(N-succinocarboxamide)-imidazole <=> 1-(5'-Phosphoribosyl)-5-amino-4-imidazolecarboxamide. 1-(5'-Phosphoribosyl)-5-amino-4-(N-succinocarboxamide)-imidazole <=> Fumarate + 1-(5'-Phosphoribosyl)-5-amino-4-imidazolecarboxamide (R04559, EC 4.3.2.2). Catalysed by adenylosuccinate lyase: purB (Actkin_06331).
  1-(5'-Phosphoribosyl)-5-amino-4-imidazolecarboxamide <=> 1-(5'-Phosphoribosyl)-5-formamido-4-imidazolecarboxamide. 10-Formyltetrahydrofolate + 1-(5'-Phosphoribosyl)-5-amino-4-imidazolecarboxamide <=> Tetrahydrofolate + 1-(5'-Phosphoribosyl)-5-formamido-4-imidazolecarboxamide (R04560, EC 2.1.2.3). Catalysed by phosphoribosylaminoimidazolecarboxamide formyltransferase / IMP cyclohydrolase: purH.
  (2S,3S)-3-Hydroxy-2-methylbutanoyl-CoA <=> 2-Methylacetoacetyl-CoA. (2S,3S)-3-Hydroxy-2-methylbutanoyl-CoA + NAD+ <=> 2-Methylacetoacetyl-CoA + NADH + H+ (R04203, EC 1.1.1.35). Catalysed by 3-hydroxyacyl-CoA dehydrogenase / enoyl-CoA hydratase / 3-hydroxybutyryl-CoA epimerase: fadJ_2.
  (2S,3S)-3-Hydroxy-2-methylbutanoyl-CoA <=> 2-Methylbut-2-enoyl-CoA. (2S,3S)-3-Hydroxy-2-methylbutanoyl-CoA <=> 2-Methylbut-2-enoyl-CoA + H2O (R04204, EC 4.2.1.17). Catalysed by enoyl-CoA hydratase: Actkin_05053, Actkin_06001; 3-hydroxyacyl-CoA dehydrogenase / enoyl-CoA hydratase / 3-hydroxybutyryl-CoA epimerase: fadJ_2.
  2-Octaprenyl-6-methoxy-1,4-benzoquinone <=> 2-Octaprenyl-3-methyl-6-methoxy-1,4-benzoquinone. 2-Octaprenyl-6-methoxy-1,4-benzoquinone + S-Adenosyl-L-methionine <=> 2-Octaprenyl-3-methyl-6-methoxy-1,4-benzoquinone + S-Adenosyl-L-homocysteine (R04990). Catalysed by demethylmenaquinone methyltransferase / 2-methoxy-6-polyprenyl-1,4-benzoquinol methylase: ubiE_4.
  Diplopterol <=> Squalene. Squalene + H2O <=> Diplopterol (R07323, EC 4.2.1.129). Catalysed by squalene-hopene/tetraprenyl-beta-curcumene cyclase: shc (Actkin_02998).
  Butanoyl-CoA <=> Crotonoyl-CoA. Butanoyl-CoA + NADP+ <=> Crotonoyl-CoA + NADPH + H+ (R09738, EC 1.3.1.86). Catalysed by crotonyl-CoA reductase: ccr (Actkin_05087).
  Very-long-chain acyl-CoA <=> Very-long-chain alpha-carboxyacyl-CoA. ATP + Very-long-chain acyl-CoA + HCO3- <=> ADP + Orthophosphate + Very-long-chain alpha-carboxyacyl-CoA (R13256, EC 6.4.1.-). Catalysed by acetyl-CoA/propionyl-CoA/long-chain acyl-CoA carboxylase, biotin carboxylase, biotin carboxyl carrier protein: accC_1; propionyl-CoA/long-chain acyl-CoA carboxylase carboxyl transferase subunit: accD5_3; acyl-CoA carboxylase epsilon subunit: Actkin_05645.
  Links Very-long-chain acyl-[acyl-carrier protein] and Very-long-chain trans-2-enoyl-[acyl-carrier protein]. Very-long-chain acyl-[acyl-carrier protein] + NAD+ <=> Very-long-chain trans-2-enoyl-[acyl-carrier protein] + NADH + H+ (R13265, EC 1.3.1.118). Catalysed by meromycolic acid enoyl-[acyl-carrier protein] reductase: inhA_2, inhA_4.
  UDP-glucose <=> D-Glucose 1-phosphate. UTP + D-Glucose 1-phosphate <=> Diphosphate + UDP-glucose (R00289, EC 2.7.7.9). Catalysed by UTP--glucose-1-phosphate uridylyltransferase: gtaB (Actkin_00615).
  UDP-glucose <=> Amylose. UDP-glucose + Amylose <=> UDP + Amylose (R00292, EC 2.4.1.11). Catalysed by glycogen synthase: Actkin_05043.
  D-Fructose <=> D-Fructose 6-phosphate. ATP + D-Fructose <=> ADP + D-Fructose 6-phosphate (R00760, EC 2.7.1.4). Catalysed by fructokinase: kdgK_1 (Actkin_02686).
  Sucrose <=> D-Fructose. Sucrose + H2O <=> D-Fructose + D-Glucose (R00801, EC 3.2.1.20). Catalysed by alpha-glucosidase: malL_1 (Actkin_01313), malL_3 (Actkin_03711).
  UDP-glucose <=> alpha,alpha'-Trehalose 6-phosphate. UDP-glucose + alpha-D-Glucose 6-phosphate <=> UDP + alpha,alpha'-Trehalose 6-phosphate (R02737, EC 2.4.1.15). Catalysed by trehalose 6-phosphate synthase: otsA (Actkin_00418).
  (S)-3-Methyl-2-oxopentanoic acid + Enzyme N6-(lipoyl)lysine <=> [Dihydrolipoyllysine-residue (2-methylpropanoyl)transferase] S-(2-methylbutanoyl)dihydrolipoyllysine + CO2 (R04225, EC 1.2.4.4). Catalysed by 2-oxoisovalerate dehydrogenase E1 component subunit alpha: bkdA (Actkin_06381); 2-oxoisovalerate dehydrogenase E1 component subunit beta: bkdB (Actkin_06380).
  Prephytoene diphosphate <=> all-trans-Phytoene + Diphosphate (R07270, EC 2.5.1.32). Catalysed by 15-cis-phytoene synthase: crtM_1, crtM_2.
  Enzyme N6-(dihydrolipoyl)lysine + NAD+ <=> Enzyme N6-(lipoyl)lysine + NADH + H+ (R07618, EC 1.8.1.4). Catalysed by dihydrolipoyl dehydrogenase: pdhD, lpdC.
  Long-chain acyl-[acyl-carrier protein] + NAD+ <=> Long-chain trans-2-enoyl-[acyl-carrier protein] + NADH + H+ (R13261, EC 1.3.1.118). Catalysed by meromycolic acid enoyl-[acyl-carrier protein] reductase: inhA_2, inhA_4.

## Other genes on the map
  nos (Actkin_06423): Nitric oxide synthase oxygenase [K00491; EC 1.14.14.47]
  pvdA_1 (Actkin_00424): L-ornithine 5-monooxygenase [K10531; EC 1.14.13.195, 1.14.13.196]
  pvdA_2 (Actkin_01208): L-ornithine 5-monooxygenase [K10531; EC 1.14.13.195, 1.14.13.196]
  pvdA_3 (Actkin_01363): L-ornithine 5-monooxygenase [K10531; EC 1.14.13.195, 1.14.13.196]
  pvdA_4 (Actkin_04192): L-ornithine 5-monooxygenase [K10531; EC 1.14.13.195, 1.14.13.196]
  Actkin_05267: hypothetical protein [K21160]
  Actkin_05266: hypothetical protein [K21161]
  Actkin_05265: ASPIC and UnbV [K21162]
  Actkin_05264: hypothetical protein [K21163]
  Actkin_05263: Epi-isozizaene 5-monooxygenase/(E)-beta-farnesene synthase [K21164]
  Actkin_03733: hypothetical protein [K21165]
  choD_1 (Actkin_03734): Cholesterol oxidase [K21166]
  Actkin_05224: putative Actinobacterial protein [K21167]

## Modules complete in this genome
  Valine/isoleucine biosynthesis, pyruvate => valine / 2-oxobutanoate => isoleucine (M00019)
  C10-C20 isoprenoid biosynthesis, bacteria (M00364)
  C10-C20 isoprenoid biosynthesis, archaea (M00365)
  Histidine biosynthesis, PRPP => histidine (M00026)
  Threonine biosynthesis, aspartate => homoserine => threonine (M00018)
  C5 isoprenoid biosynthesis, non-mevalonate pathway (M00096)
  Lycopene biosynthesis, geranylgeranyl-PP => lycopene (M00097)
  Type II polyketide backbone biosynthesis, acyl-CoA + malonyl-CoA => polyketide (M00778)
  Leucine biosynthesis, 2-oxoisovalerate => 2-oxoisocaproate (M00432)
  9-membered enediyne core biosynthesis, malonyl-CoA => 3-hydroxyhexadeca-4,6,8,10,12,14-hexaenoyl-ACP => 9-membered enediyne core (M00824)
  Siroheme biosynthesis, glutamyl-tRNA => siroheme (M00846)
  Ornithine-ammonia cycle (M00978)

## Related pathways
  Glycolysis / Gluconeogenesis; Citrate cycle (TCA cycle); Pentose phosphate pathway; Ascorbate and aldarate metabolism; Cutin, suberine and wax biosynthesis; Mycolic acid biosynthesis; Ubiquinone and other terpenoid-quinone biosynthesis; Arginine biosynthesis; Purine metabolism; Alanine, aspartate and glutamate metabolism; Tetracycline biosynthesis; Glycine, serine and threonine metabolism; Monobactam biosynthesis; Cysteine and methionine metabolism; Valine, leucine and isoleucine degradation; Valine, leucine and isoleucine biosynthesis; Lysine biosynthesis; Carbapenem biosynthesis; Histidine metabolism; Tryptophan metabolism; Phenylalanine, tyrosine and tryptophan biosynthesis; Novobiocin biosynthesis; Phenazine biosynthesis; Phosphonate and phosphinate metabolism; Cyanoamino acid metabolism; Starch and sucrose metabolism; Streptomycin biosynthesis; Polyketide sugar unit biosynthesis; Acarbose and validamycin biosynthesis; Glycerolipid metabolism; Glycerophospholipid metabolism; alpha-Linolenic acid metabolism; Glyoxylate and dicarboxylate metabolism; Butanoate metabolism; Riboflavin metabolism; Pantothenate and CoA biosynthesis; Porphyrin metabolism; Terpenoid backbone biosynthesis; Carotenoid biosynthesis; Sesquiterpenoid and triterpenoid biosynthesis; Biosynthesis of various siderophores; Biosynthesis of various other secondary metabolites; Biosynthesis of various plant secondary metabolites; Biosynthesis of siderophore group nonribosomal peptides; Biosynthesis of vancomycin group antibiotics; Biosynthesis of type II polyketide backbone; Biosynthesis of type II polyketide products; Biosynthesis of enediyne antibiotics
